# Cardiolipin Biosynthesis CL(20:2(11Z,14Z)/20:4(5Z,8Z,11Z,14Z)/18:1(9Z)/16:0) (PW251930)

Organism: Homo sapiens
Category: Metabolic

## Summary
Cardiolipin (CL) is an important component of the inner mitochondrial membrane where it constitutes about 20% of the total lipid composition. It is essential for the optimal function of numerous enzymes that are involved in mitochondrial energy metabolism (Wikipedia). Cardiolipin biosynthesis occurs mainly in the mitochondria, but there also exists an alternative synthesis route for CDP-diacylglycerol that takes place in the endoplasmic reticulum. This second route may supplement this pathway. All membrane-localized enzymes are coloured dark green in the image. First, dihydroxyacetone phosphate (or glycerone phosphate) from glycolysis is used by the cytosolic enzyme glycerol-3-phosphate dehydrogenase [NAD(+)] to synthesize sn-glycerol 3-phosphate. Second, the mitochondrial outer membrane enzyme glycerol-3-phosphate acyltransferase esterifies an acyl-group to the sn-1 position of sn-glycerol 3-phosphate to form 1-acyl-sn-glycerol 3-phosphate (lysophosphatidic acid or LPA). Third, the enzyme 1-acyl-sn-glycerol-3-phosphate acyltransferase converts LPA into phosphatidic acid (PA or 1,2-diacyl-sn-glycerol 3-phosphate) by esterifying an acyl-group to the sn-2 position of the glycerol backbone. PA is then transferred to the inner mitochondrial membrane to continue cardiolipin synthesis. Fourth, magnesium-dependent phosphatidate cytidylyltransferase catalyzes the conversion of PA into CDP-diacylglycerol. Fifth, CDP-diacylglycerol--glycerol-3-phosphate 3-phosphatidyltransferase synthesizes phosphatidylglycerophosphate (PGP). Sixth, phosphatidylglycerophosphatase and protein-tyrosine phosphatase dephosphorylates PGP to form phosphatidylglycerol (PG). Last, cardiolipin synthase catalyzes the synthesis of cardiolipin by transferring a phosphatidyl group from a second CDP-diacylglycerol to PG. It requires a divalent metal cation cofactor.

## Reactions among these elements
1. Dihydroxyacetone phosphate + NADH => Glycerol 3-phosphate + NAD; enzyme: Glycerol-3-phosphate dehydrogenase [NAD(+)], cytoplasmic (GPD1)
2. Eicosadienoyl-CoA + Glycerol 3-phosphate => Coenzyme A + LysoPA(20:2(11Z,14Z)/0:0); enzyme: Glycerol-3-phosphate acyltransferase (GPAM)
3. LysoPA(20:2(11Z,14Z)/0:0) + Arachidonyl-CoA => Coenzyme A + PA(20:2(11Z,14Z)/20:4(5Z,8Z,11Z,14Z)); enzyme: 1-Acyl-sn-glycerol-3-phosphate acyltransferase epsilon

## Proteins
Glycerol-3-phosphate dehydrogenase [NAD(+)], cytoplasmic (GPD1, P21695); 1-Acyl-sn-glycerol-3-phosphate acyltransferase epsilon (AGPAT5, Q9NUQ2); Phosphatidate cytidylyltransferase 2 (CDS2, O95674); CDP-diacylglycerol--glycerol-3-phosphate 3-phosphatidyltransferase, mitochondrial (PGS1, Q32NB8); Phosphatidylglycerophosphatase and protein-tyrosine phosphatase 1 (PTPMT1, Q8WUK0); Cardiolipin synthase (CRLS1, Q9UJA2); Glycerol-3-phosphate acyltransferase

## Genes in the diagram
GPAM

## Metabolites
Arachidonyl-CoA; CDP-DG(18:1(9Z)/16:0); Coenzyme A; Cytidine monophosphate; Cytidine triphosphate; Dihydroxyacetone phosphate; Eicosadienoyl-CoA; Glycerol 3-phosphate; Hydrogen Ion; LysoPA(20:2(11Z,14Z)/0:0); NAD; NADH; PA(20:2(11Z,14Z)/20:4(5Z,8Z,11Z,14Z)); PG(16:0/16:0); Phosphate; Pyrophosphate; Water

## References
PMID 16678169, PMID 21173190, PMID 22409430, PMID 16460752